Starch and sucrose metabolism in Lactobacillus crispatus
Subsystem of Lactobacillus crispatus strain UMNLC5 (Tjmoutinho/Lactobacillus), a genome-scale metabolic model of Lactobacillus crispatus. It holds 11 reactions and 9 genes.
The model file names no subsystems; reactions are grouped by the subsystem or pathway that their identifiers have in BiGG, VMH, KEGG or MetaCyc, so a group may be only a fragment of its pathway.

- Phosphate + TRHL <=> D-Glucose + beta-D-Glucose 1-phosphate in the cytosol. alpha,alpha-Trehalose:orthophosphate beta-D-glucosyltransferase (EC 2.4.1.64), encoded by 47770__SBML_DOTISBML_DOT__peg_._1398.
- Phosphate + Maltose <=> D-Glucose + beta-D-Glucose 1-phosphate in the cytosol. Maltose:phosphate 1-beta-D-glucosyltransferase (EC 2.4.1.8), encoded by 47770__SBML_DOTISBML_DOT__peg_._1398.
- H2O + Trehalose 6-phosphate <=> D-Glucose + D-glucose-6-phosphate in the cytosol. alpha,alpha-Trehalose-6-phosphate phosphoglucohydrolase (EC 3.2.1.122, 3.2.1.93), encoded by 47770__SBML_DOTISBML_DOT__peg_._1353.
- H2O + Amylotriose <=> D-Glucose + Maltose in the cytosol. Maltodextrin glucosidase (maltotriose) (EC 2.4.1.8, 3.2.1.20), encoded by 47770__SBML_DOTISBML_DOT__peg_._1400.
- H2O + Maltose => 2 D-Glucose in the cytosol. maltose glucohydrolase (EC 3.2.1.20), encoded by 47770__SBML_DOTISBML_DOT__peg_._1400 or 47770__SBML_DOTISBML_DOT__peg_._438.
- beta-D-Glucose 1-phosphate <=> beta-D-Glucose 6-phosphate in the cytosol. beta-D-Glucose 1-phosphate 1,6-phosphomutase (EC 5.4.2.6), encoded by 47770__SBML_DOTISBML_DOT__peg_._1397 or 47770__SBML_DOTISBML_DOT__peg_._1397.
- H2O + CELB => 2 beta-D-Glucose in the cytosol. cellobiose glucohydrolase (EC 3.2.1.21), encoded by 47770__SBML_DOTISBML_DOT__peg_._922.
- H2O + maltose-6-phosphate => D-Glucose + D-glucose-6-phosphate in the cytosol. Maltose-6'-phosphate 6-phosphoglucohydrolase (EC 3.2.1.122), encoded by 47770__SBML_DOTISBML_DOT__peg_._472.
- H2O + CELB => 2 D-Glucose in the cytosol. cellobiose glucohydrolase (EC 3.2.1.21, 3.2.1.74), encoded by 47770__SBML_DOTISBML_DOT__peg_._922.
- Phosphate + Sucrose <=> D-Fructose + Glucose-1-phosphate in the cytosol. sucrose:phosphate alpha-D-glucosyltransferase (EC 2.4.1.7), encoded by 47770__SBML_DOTISBML_DOT__peg_._1945.
- H+ + Glucose-1-phosphate + 1,3-Bisphospho-D-glycerate <=> 3-Phosphoglycerate + alpha-D-glucose-1,6-biphosphate in the cytosol. 3-phospho-D-glyceroyl-phosphate:alpha-D-glucose-1-phosphate 6-phosphotransferase (EC 2.7.1.106), encoded by 47770__SBML_DOTISBML_DOT__peg_._1030.

Genes: 47770__SBML_DOTISBML_DOT__peg_._1400, 47770__SBML_DOTISBML_DOT__peg_._438, 47770__SBML_DOTISBML_DOT__peg_._1398, 47770__SBML_DOTISBML_DOT__peg_._922, 47770__SBML_DOTISBML_DOT__peg_._1030, 47770__SBML_DOTISBML_DOT__peg_._1397, 47770__SBML_DOTISBML_DOT__peg_._1353, 47770__SBML_DOTISBML_DOT__peg_._472, 47770__SBML_DOTISBML_DOT__peg_._1945